One subsystem of iLB1025 (pwendering/respiration_modelling), a genome-scale metabolic model of an organism or community that the file does not name: 19 reactions and 17 genes.
The model file names no subsystems; reactions are grouped by the subsystem or pathway that their identifiers have in BiGG, VMH, KEGG or MetaCyc, so a group may be only a fragment of its pathway.

1. Homogentisate solanesyltransferase
   H+ + Homogentisate + All-trans-Nonaprenyl diphosphate => 2-Methyl-6-solanyl-1,4-benzoquinol + CO2 + Diphosphate  (chloroplast)
   Genes: 305399

2. Homogentisate phytyltransferase, EC 2.5.1.115
   H+ + Homogentisate + Phytyl diphosphate => 2-Methyl-6-phytylquinol + CO2 + Diphosphate  (chloroplast)
   Genes: 306545

3. Hydroxybenzoate Nonaprenyltransferase
   4-Hydroxybenzoate + All-trans-Nonaprenyl diphosphate => 3-Nonaprenyl-4-hydroxybenzoate + Diphosphate  (mitochondrion)
   Genes: 301887 and 306770 and 311802 and 302259

4. Hydroxylation of 3-nonaaprenyl-4-hydroxybenzoate (NADH)
   3-Nonaprenyl-4-hydroxybenzoate + H+ + NADH + Oxygen => 3-Nonaprenyl-4,5-dihydroxybenzoate + H2O + NAD+  (mitochondrion)

5. Dihydroxynonaprenylbenzoate methyltransferase
   3-Nonaprenyl-4,5-dihydroxybenzoate + S-Adenosyl-L-methionine => S-Adenosyl-L-homocysteine + H+ + 3-nonaprenyl-4-hydroxy-5-methoxybenzoate  (mitochondrion)
   Genes: 303354 and 306770 and 311802 and 302259

6. 3-Nonaprenyl-4-hydroxy-5-methoxybenzoate decarboxylation
   H+ + 3-nonaprenyl-4-hydroxy-5-methoxybenzoate => 2-nonaprenyl-6-methoxyphenol + CO2  (mitochondrion)

7. Ubiquinone biosynthesis monooxgenase COQ6
   2-nonaprenyl-6-methoxyphenol + Oxygen => 2-nonaprenyl-6-methoxy-1,4-benzoquinone + H2O  (mitochondrion)
   Genes: 307267 and 306770 and 311802 and 302259

8. 2-methoxy-6-nonaprenyl-1,4-benzoquinol methylase
   2-nonaprenyl-6-methoxy-1,4-benzoquinone + S-Adenosyl-L-methionine => S-Adenosyl-L-homocysteine + H+ + 2-nonaprenyl-3-methyl-6-methoxy-1,4-benzoquinone  (mitochondrion)
   Genes: 302281 and 306770 and 311802 and 302259

9. Ubiquinone biosynthesis COQ7
   H+ + 2-nonaprenyl-3-methyl-6-methoxy-1,4-benzoquinone + NADPH + Oxygen => 2-Decaprenyl-3-methyl-5-hydroxy-6-methoxy-1,4-benzoquinone + H2O + NADP+  (mitochondrion)
   Genes: 309134 and 306770 and 311802 and 302259

10. Ubiquinone biosynthesis methyltransferase COQ3
   2-Decaprenyl-3-methyl-5-hydroxy-6-methoxy-1,4-benzoquinone + S-Adenosyl-L-methionine => S-Adenosyl-L-homocysteine + H+ + Ubiquinone-9  (mitochondrion)
   Genes: 303354 and 306770 and 311802 and 302259

11. Hydroxylation of 3-nonaaprenyl-4-hydroxybenzoate (NADP)
   3-Nonaprenyl-4-hydroxybenzoate + H+ + NADPH + Oxygen => 3-Nonaprenyl-4,5-dihydroxybenzoate + H2O + NADP+  (mitochondrion)

12. Fecosterol synthesis
   3 H+ + 4alpha-Methylfecosterol + 3 NADPH + 3 Oxygen => CO2 + Fecosterol + 4 H2O + 3 NADP+  (cytoplasm)
   Genes: 311676 and 302687 and 303850

13. Isochorismate synthase, EC 5.4.4.2
   Chorismate <=> Isochorismate  (chloroplast)
   Genes: 307790

14. 2-succinyl-5-enolpyruvyl-6-hydroxy-3-cyclohexene-1-carboxylate synthase, EC 2.2.1.9
   2-Oxoglutarate + H+ + Isochorismate => CO2 + 2-Succinyl-5-enolpyruvyl-6-hydroxy-3-cyclohexene-1-carboxylate  (chloroplast)
   Genes: 307790

15. 2-succinyl-6-hydroxy-2,4-cyclohexadiene-1-carboxylate synthase
   2-Succinyl-5-enolpyruvyl-6-hydroxy-3-cyclohexene-1-carboxylate => 2-Succinyl-6-hydroxy-2,4-cyclohexadiene-1-carboxylate + Pyruvate  (chloroplast)
   Genes: Phatr_11048

16. O-succinylbenzoate synthase, EC 4.2.1.113
   2-Succinyl-6-hydroxy-2,4-cyclohexadiene-1-carboxylate => H2O + O-Succinylbenzoate  (chloroplast)
   Genes: Phatr_11048

17. O-succinylbenzoate-CoA ligase, EC 6.2.1.26
   ATP + CoA + O-Succinylbenzoate => AMP + Diphosphate + O-Succinylbenzoyl-CoA  (peroxisome)
   Genes: 302010

18. O-succinylbenzoate-CoA dehydratase
   H+ + O-Succinylbenzoyl-CoA => 1,4-Dihydroxy-2-naphthoyl-CoA + H2O  (peroxisome)
   Genes: 306147

19. 1,4-dihydroxy-2-naphthoyl-CoA hydrolase, EC 4.1.3.36
   1,4-Dihydroxy-2-naphthoyl-CoA + H2O => CoA + 1,4-Dihydroxy-2-naphthoate + H+  (peroxisome)

Subsystem: Biosynthesis of steroids: Ubiquinone/Terpenoid-quinone biosynthesis